Model Exported from COBRA Toolbox (CarolinSchulte/bacteroid-metabolism): genome-scale metabolic model of an organism or community that the file does not name
File bacteroid_Pro_ECM.xml in the GitHub repository CarolinSchulte/bacteroid-metabolism.

The model has 246 reactions, 220 metabolites and 315 genes. Metabolites by compartment: cytosol_0 204, extracellular_0 16.

Subsystems (reactions, genes):
- Central carbon metabolism: 44, 51
- Tryptophan, tyrosine, phenylalanine metabolism: 21, 28
- Glycine, serine, threonine metabolism: 17, 17
- Valine, leucine, isoleucine metabolism: 17, 10
- Sink reactions: 17, 0
- Arginine and proline metabolism: 16, 18
- Transport reactions: 13, 25
- Histidine metabolism: 11, 12
- Other: 11, 16
- Methionine, cysteine, homoserine metabolism: 10, 11
- Lysine metabolism: 9, 11
- Demand reactions: 9, 0
- PHB metabolism: 6, 11
- Oxidative phosphorylation: 5, 36
- Purine metabolism: 5, 4
- Lipid metabolism - saturated fatty acids: 5, 15
- Co-factor metabolism: 4, 4
- Glutamine, glutamate, aspartate, asparagine, arginine, proline metabolism: 4, 5
- Polyphosphate: 4, 3
- GABA metabolism: 3, 6
- Glutathione metabolism: 3, 3
- Glycogen metabolism: 3, 6
- Lipid metabolism - glycerolipids: 2, 6
- Nitrogen fixation: 2, 16
- Lipid metabolism - unsaturated fatty acids: 2, 10
- Alanine metabolism: 1, 1
- myo-inositol catabolism: 1, 6
- Pyrimidine metabolism: 1, 2